A KEGG organism pathway
Organism: Anoxybacillus sp. B7M1 (Prokaryotes > Bacteria > Bacilli > Anoxybacillus)
The steps and any description are KEGG's general ones. This genome's genes are matched to them by orthology.

Reaction sequence 1:
1) 5-Phospho-alpha-D-ribose 1-diphosphate <=> 1-(5-Phospho-D-ribosyl)-ATP. 1-(5-Phospho-D-ribosyl)-ATP + Diphosphate <=> ATP + 5-Phospho-alpha-D-ribose 1-diphosphate (R01071, EC 2.4.2.17). Catalysed by ATP phosphoribosyltransferase: hisG (GFC29_2366); ATP phosphoribosyltransferase regulatory subunit: hisZ (GFC29_2367).
2) 1-(5-Phospho-D-ribosyl)-ATP => Phosphoribosyl-AMP. 1-(5-Phospho-D-ribosyl)-ATP + H2O <=> Phosphoribosyl-AMP + Diphosphate (R04035, EC 3.6.1.31). Catalysed by phosphoribosyl-AMP cyclohydrolase / phosphoribosyl-ATP pyrophosphohydrolase: hisE (GFC29_2360).
3) Phosphoribosyl-AMP => 5-(5-Phospho-D-ribosylaminoformimino)-1-(5-phosphoribosyl)-imidazole-4-carboxamide. Phosphoribosyl-AMP + H2O <=> 5-(5-Phospho-D-ribosylaminoformimino)-1-(5-phosphoribosyl)-imidazole-4-carboxamide (R04037, EC 3.5.4.19). Catalysed by phosphoribosyl-AMP cyclohydrolase / phosphoribosyl-ATP pyrophosphohydrolase: hisE.
4) 5-(5-Phospho-D-ribosylaminoformimino)-1-(5-phosphoribosyl)-imidazole-4-carboxamide <=> N-(5'-Phospho-D-1'-ribulosylformimino)-5-amino-1-(5''-phospho-D-ribosyl)-4-imidazolecarboxamide (R04640, EC 5.3.1.16). Catalysed by phosphoribosylformimino-5-aminoimidazole carboxamide ribotide isomerase: hisA (GFC29_2362).
5) N-(5'-Phospho-D-1'-ribulosylformimino)-5-amino-1-(5''-phospho-D-ribosyl)-4-imidazolecarboxamide => D-erythro-1-(Imidazol-4-yl)glycerol 3-phosphate. N-(5'-Phospho-D-1'-ribulosylformimino)-5-amino-1-(5''-phospho-D-ribosyl)-4-imidazolecarboxamide + L-Glutamine <=> D-erythro-1-(Imidazol-4-yl)glycerol 3-phosphate + 1-(5'-Phosphoribosyl)-5-amino-4-imidazolecarboxamide + L-Glutamate (R04558, EC 4.3.2.10). Catalysed by imidazole glycerol-phosphate synthase subunit HisF: hisF (GFC29_2361); imidazole glycerol-phosphate synthase subunit HisH: hisH (GFC29_2363).
6) D-erythro-1-(Imidazol-4-yl)glycerol 3-phosphate => 3-(Imidazol-4-yl)-2-oxopropyl phosphate. D-erythro-1-(Imidazol-4-yl)glycerol 3-phosphate <=> 3-(Imidazol-4-yl)-2-oxopropyl phosphate + H2O (R03457, EC 4.2.1.19). Catalysed by imidazoleglycerol-phosphate dehydratase: GFC29_2364.
7) 3-(Imidazol-4-yl)-2-oxopropyl phosphate <=> L-Histidinol phosphate. L-Histidinol phosphate + 2-Oxoglutarate <=> 3-(Imidazol-4-yl)-2-oxopropyl phosphate + L-Glutamate (R03243, EC 2.6.1.9). Catalysed by histidinol-phosphate aminotransferase: hisC (GFC29_1470).
8) L-Histidinol phosphate => L-Histidinol. L-Histidinol phosphate + H2O <=> L-Histidinol + Orthophosphate (R03013, EC 3.1.3.15). Catalysed by histidinol-phosphatase (PHP family): GFC29_2058, GFC29_1527.
9) L-Histidinol => L-Histidinal. L-Histidinol + NAD+ <=> L-Histidinal + NADH + H+ (R03012, EC 1.1.1.23). Catalysed by histidinol dehydrogenase: hisD (GFC29_2365).
10) L-Histidinal => L-Histidine. L-Histidinal + H2O + NAD+ <=> L-Histidine + NADH + H+ (R01163, EC 1.1.1.23). Catalysed by histidinol dehydrogenase: hisD.

Reaction sequence 2 (genes listed for only part of it):
1) L-Histidine => Urocanate. L-Histidine <=> Urocanate + Ammonia (R01168, EC 4.3.1.3). Catalysed by histidine ammonia-lyase: hutH (GFC29_3282).
2) Urocanate => 4-Imidazolone-5-propanoate. 4-Imidazolone-5-propanoate <=> Urocanate + H2O (R02914, EC 4.2.1.49). Catalysed by urocanate hydratase: hutU (GFC29_1268), hutU (GFC29_3283).
3) 4-Imidazolone-5-propanoate => N-Formimino-L-glutamate. 4-Imidazolone-5-propanoate + H2O <=> N-Formimino-L-glutamate (R02288, EC 3.5.2.7). Catalysed by imidazolonepropionase: hutI (GFC29_1267), hutI (GFC29_3284).
4) N-Formimino-L-glutamate => N-Formyl-L-glutamate. Reaction R02286. No gene is listed for this step.
5) N-Formyl-L-glutamate => L-Glutamate. Reaction R00525. No gene is listed for this step.
  Alternative to steps 4-5: N-Formimino-L-glutamate => L-Glutamate. N-Formimino-L-glutamate + H2O <=> L-Glutamate + Formamide (R02285, EC 3.5.3.8). Catalysed by formiminoglutamase: hutG (GFC29_1271).

Further reactions:
  Imidazole-4-acetaldehyde => Imidazole-4-acetate. Imidazole-4-acetaldehyde + NAD+ + H2O <=> Imidazole-4-acetate + NADH + H+ (R04065, EC 1.2.1.3). Catalysed by aldehyde dehydrogenase (NAD+): GFC29_2630, GFC29_1205.
  N-Methylhistamine => Methylimidazole acetaldehyde. N-Methylhistamine + H2O + Oxygen <=> Methylimidazole acetaldehyde + Ammonia + Hydrogen peroxide (R04674, EC 1.4.3.4). Catalysed by monoamine oxidase: GFC29_1074, GFC29_1402.

This pathway is Histidine metabolism - Anoxybacillus sp. B7M1.
KEGG pathway anl00340
Class: Metabolism > Amino acid metabolism

Modules complete in this genome:
  Histidine biosynthesis, PRPP => histidine (M00026)
  Histidine degradation, histidine => N-formiminoglutamate => glutamate (M00045)
